One subsystem of halo_metacycmodel_100 (Halo-GEM), a genome-scale metabolic model of an organism that the file does not name: 3 reactions and 3 genes.

reaction | equation | compartment | EC | gene rule | PMID
cob(I)alamin-dependent methionine synthase | 5-METHYL-THF-GLU-N + L-homocysteine -> L-methionine + H4PteGlun | system | 2.1.1.13 | TD01GL001839 | -
cobalamin-independent homocysteine transmethylase;cobalamin-independent methionine synthase;5-methyltetrahydropteroyltriglutamate:homocysteine S-methyltransferase;homocysteine methyltransferase | 5-methyltetrahydropteroyl tri-L-glutamate + L-homocysteine <-> tetrahydropteroyl tri-L-glutamate + L-methionine | system | 2.1.1.14 | TD01GL003123 | -
2-iminopropanoate deaminase | 2-iminopropanoate + H2O -> ammonium + pyruvate | system | 3.5.99.10 | TD01GL003750 | -

Genes: TD01GL001839, TD01GL003123, TD01GL003750

Subsystem: L-methionine biosynthesis I